A KEGG organism pathway
Organism: Horticoccus luteus (Prokaryotes > Bacteria > Verrucomicrobiota > Horticoccus)
The steps and any description are KEGG's general ones. This genome's genes are matched to them by orthology.

## Reaction sequence 1
1) Pyruvate => (S)-2-Acetolactate. (S)-2-Acetolactate + CO2 <=> 2 Pyruvate (R00226, EC 2.2.1.6). Catalysed by acetolactate synthase I/II/III large subunit: ilvB (K0B96_04535); acetolactate synthase I/III small subunit: ilvN (K0B96_09905).
2) (S)-2-Acetolactate <=> 3-Hydroxy-3-methyl-2-oxobutanoic acid (R05071, EC 1.1.1.86). Catalysed by ketol-acid reductoisomerase: ilvC (K0B96_09900).
3) 3-Hydroxy-3-methyl-2-oxobutanoic acid => (R)-2,3-Dihydroxy-3-methylbutanoate. (R)-2,3-Dihydroxy-3-methylbutanoate + NADP+ <=> 3-Hydroxy-3-methyl-2-oxobutanoic acid + NADPH + H+ (R04440, EC 1.1.1.86). Catalysed by ketol-acid reductoisomerase: ilvC.
* Alternative to steps 2-3: (S)-2-Acetolactate => (R)-2,3-Dihydroxy-3-methylbutanoate. (R)-2,3-Dihydroxy-3-methylbutanoate + NADP+ <=> (S)-2-Acetolactate + NADPH + H+ (R04439, EC 1.1.1.86). Catalysed by ketol-acid reductoisomerase: ilvC.
4) (R)-2,3-Dihydroxy-3-methylbutanoate => 3-Methyl-2-oxobutanoic acid. (R)-2,3-Dihydroxy-3-methylbutanoate <=> 3-Methyl-2-oxobutanoic acid + H2O (R04441, EC 4.2.1.9). Catalysed by dihydroxy-acid dehydratase: ilvD (K0B96_08795).
5) 3-Methyl-2-oxobutanoic acid <=> L-Valine. L-Valine + 2-Oxoglutarate <=> 3-Methyl-2-oxobutanoic acid + L-Glutamate (R01214, EC 2.6.1.42). Catalysed by branched-chain amino acid aminotransferase: K0B96_07220, ilvE (K0B96_07315).
6) New starting compound: 2-Oxobutanoate => (S)-2-Aceto-2-hydroxybutanoate. Pyruvate + 2-Oxobutanoate <=> (S)-2-Aceto-2-hydroxybutanoate + CO2 (R08648, EC 2.2.1.6). Catalysed by acetolactate synthase I/II/III large subunit: ilvB; acetolactate synthase I/III small subunit: ilvN.
7) (S)-2-Aceto-2-hydroxybutanoate <=> (R)-3-Hydroxy-3-methyl-2-oxopentanoate (R05069, EC 1.1.1.86). Catalysed by ketol-acid reductoisomerase: ilvC.
8) (R)-3-Hydroxy-3-methyl-2-oxopentanoate => (R)-2,3-Dihydroxy-3-methylpentanoate. (R)-2,3-Dihydroxy-3-methylpentanoate + NADP+ <=> (R)-3-Hydroxy-3-methyl-2-oxopentanoate + NADPH + H+ (R05068, EC 1.1.1.86). Catalysed by ketol-acid reductoisomerase: ilvC.
9) (R)-2,3-Dihydroxy-3-methylpentanoate => (S)-3-Methyl-2-oxopentanoic acid. (R)-2,3-Dihydroxy-3-methylpentanoate <=> (S)-3-Methyl-2-oxopentanoic acid + H2O (R05070, EC 4.2.1.9). Catalysed by dihydroxy-acid dehydratase: ilvD.
10) (S)-3-Methyl-2-oxopentanoic acid <=> L-Isoleucine. L-Isoleucine + 2-Oxoglutarate <=> (S)-3-Methyl-2-oxopentanoic acid + L-Glutamate (R02199, EC 2.6.1.42). Catalysed by branched-chain amino acid aminotransferase: K0B96_07220, ilvE.

## Reaction sequence 2
1) Oxaloacetate + Acetyl-CoA => Citrate. Citrate + CoA <=> Acetyl-CoA + H2O + Oxaloacetate (R00351, EC 2.3.3.1, 2.3.3.5). Catalysed by citrate synthase: K0B96_11810; 2-methylcitrate synthase: prpC (K0B96_01295).
2) Citrate => Isocitrate. Citrate <=> cis-Aconitate + H2O (R01325, EC 4.2.1.3). Catalysed by aconitate hydratase: K0B96_09020. Then: Isocitrate <=> cis-Aconitate + H2O (R01900, EC 4.2.1.3). Catalysed by aconitate hydratase: K0B96_09020. Alternatively: Citrate <=> Isocitrate (R01324, EC 4.2.1.3). Catalysed by aconitate hydratase: K0B96_09020.
3) Isocitrate => 2-Oxoglutarate. Isocitrate + NADP+ <=> Oxalosuccinate + NADPH + H+ (R01899, EC 1.1.1.42). Catalysed by isocitrate dehydrogenase: K0B96_05665. Then: Oxalosuccinate <=> 2-Oxoglutarate + CO2 (R00268, EC 1.1.1.42). Catalysed by isocitrate dehydrogenase: K0B96_05665. Alternatively: Isocitrate + NADP+ <=> 2-Oxoglutarate + CO2 + NADPH + H+ (R00267, EC 1.1.1.42). Catalysed by isocitrate dehydrogenase: K0B96_05665.

## Reaction sequence 3
1) L-Glutamate => N-Acetyl-L-glutamate. Acetyl-CoA + L-Glutamate <=> CoA + N-Acetyl-L-glutamate (R00259, EC 2.3.1.1). Catalysed by glutamate N-acetyltransferase / amino-acid N-acetyltransferase: K0B96_01565; amino-acid N-acetyltransferase: argA (K0B96_06175); N-acetylglutamate synthase: K0B96_10240.
2) N-Acetyl-L-glutamate => N-Acetyl-L-glutamate 5-phosphate. ATP + N-Acetyl-L-glutamate <=> ADP + N-Acetyl-L-glutamate 5-phosphate (R02649, EC 2.7.2.8). Catalysed by acetylglutamate kinase: argB (K0B96_01570).
3) N-Acetyl-L-glutamate 5-phosphate => N-Acetyl-L-glutamate 5-semialdehyde. N-Acetyl-L-glutamate 5-semialdehyde + Orthophosphate + NADP+ <=> N-Acetyl-L-glutamate 5-phosphate + NADPH + H+ (R03443, EC 1.2.1.38). Catalysed by N-acetyl-gamma-glutamyl-phosphate reductase: argC (K0B96_01555).
4) N-Acetyl-L-glutamate 5-semialdehyde => N-Acetylornithine. N-Acetylornithine + 2-Oxoglutarate <=> N-Acetyl-L-glutamate 5-semialdehyde + L-Glutamate (R02283, EC 2.6.1.11). Catalysed by acetylornithine/N-succinyldiaminopimelate aminotransferase: K0B96_01575.
5) N-Acetylornithine => L-Ornithine. N-Acetylornithine + H2O <=> Acetate + L-Ornithine (R00669, EC 3.5.1.16). Catalysed by acetylornithine deacetylase: K0B96_11820. Alternatively: N-Acetylornithine + L-Glutamate <=> L-Ornithine + N-Acetyl-L-glutamate (R02282, EC 2.3.1.35). Catalysed by glutamate N-acetyltransferase / amino-acid N-acetyltransferase: K0B96_01565.

## Reaction sequence 4
1) 3-Methyl-2-oxobutanoic acid + Acetyl-CoA => alpha-Isopropylmalate. alpha-Isopropylmalate + CoA <=> Acetyl-CoA + 3-Methyl-2-oxobutanoic acid + H2O (R01213, EC 2.3.3.13). Catalysed by 2-isopropylmalate synthase: leuA (K0B96_04480), cimA (K0B96_06430).
2) alpha-Isopropylmalate => (2R,3S)-3-Isopropylmalate. alpha-Isopropylmalate <=> 2-Isopropylmaleate + H2O (R03968, EC 4.2.1.33). Catalysed by 3-isopropylmalate/(R)-2-methylmalate dehydratase large subunit: leuC (K0B96_07360); 3-isopropylmalate/(R)-2-methylmalate dehydratase small subunit: leuD (K0B96_07365). Then: (2R,3S)-3-Isopropylmalate <=> 2-Isopropylmaleate + H2O (R04001, EC 4.2.1.33). Catalysed by 3-isopropylmalate/(R)-2-methylmalate dehydratase large subunit: leuC; 3-isopropylmalate/(R)-2-methylmalate dehydratase small subunit: leuD.
3) (2R,3S)-3-Isopropylmalate => 4-Methyl-2-oxopentanoate. (2R,3S)-3-Isopropylmalate + NAD+ <=> (2S)-2-Isopropyl-3-oxosuccinate + NADH + H+ (R04426, EC 1.1.1.85). Catalysed by 3-isopropylmalate dehydrogenase: leuB (K0B96_10345). Then: 4-Methyl-2-oxopentanoate + CO2 <=> (2S)-2-Isopropyl-3-oxosuccinate (R01652). Non-enzymatic.

## Reaction sequence 5 (genes listed for only part of it)
1) Pyruvate => (R)-2-Methylmalate. Reaction R07399. No gene is listed for this step.
2) (R)-2-Methylmalate => 2-Methylmaleate. (R)-2-Methylmalate <=> 2-Methylmaleate + H2O (R03896, EC 4.2.1.35). Catalysed by 3-isopropylmalate/(R)-2-methylmalate dehydratase large subunit: leuC; 3-isopropylmalate/(R)-2-methylmalate dehydratase small subunit: leuD.
3) 2-Methylmaleate => D-erythro-3-Methylmalate. 2-Methylmaleate + H2O <=> D-erythro-3-Methylmalate (R03898, EC 4.2.1.35). Catalysed by 3-isopropylmalate/(R)-2-methylmalate dehydratase large subunit: leuC; 3-isopropylmalate/(R)-2-methylmalate dehydratase small subunit: leuD.
4) D-erythro-3-Methylmalate => 2-Oxobutanoate. 2-Oxobutanoate + CO2 + NADH + H+ <=> D-erythro-3-Methylmalate + NAD+ (R00994, EC 1.1.1.85). Catalysed by 3-isopropylmalate dehydrogenase: leuB.

## Further reactions
* L-Aspartate => 4-Phospho-L-aspartate. ATP + L-Aspartate <=> ADP + 4-Phospho-L-aspartate (R00480, EC 2.7.2.4). Catalysed by aspartate kinase: K0B96_08040.
* 4-Phospho-L-aspartate => L-Aspartate 4-semialdehyde. L-Aspartate 4-semialdehyde + Orthophosphate + NADP+ <=> 4-Phospho-L-aspartate + NADPH + H+ (R02291, EC 1.2.1.11). Catalysed by aspartate-semialdehyde dehydrogenase: K0B96_09915.
* Links 2-Oxoglutarate + L-Phenylalanine and L-Glutamate + Phenylpyruvate. L-Phenylalanine + 2-Oxoglutarate <=> Phenylpyruvate + L-Glutamate (R00694, EC 2.6.1.1). Catalysed by aspartate aminotransferase: K0B96_08240.
* Links 2-Oxoglutarate + L-Tyrosine and L-Glutamate + 3-(4-Hydroxyphenyl)pyruvate. L-Tyrosine + 2-Oxoglutarate <=> 3-(4-Hydroxyphenyl)pyruvate + L-Glutamate (R00734, EC 2.6.1.1). Catalysed by aspartate aminotransferase: K0B96_08240.
* 2-Oxoglutarate => Succinyl-CoA. 2-Oxoglutarate + CoA + NAD+ <=> Succinyl-CoA + CO2 + NADH + H+ (R08549, EC 1.2.1.105). Catalysed by 2-oxoglutarate dehydrogenase E1 component: K0B96_04440; dihydrolipoyl dehydrogenase: lpdA (K0B96_04430), lpdA (K0B96_06020); 2-oxoglutarate dehydrogenase E2 component (dihydrolipoamide succinyltransferase): odhB (K0B96_04435).
* 2-Oxoadipate => Glutaryl-CoA. 2-Oxoadipate + CoA + NAD+ <=> Glutaryl-CoA + CO2 + NADH + H+ (R01933, EC 1.2.1.-). Catalysed by dihydrolipoyl dehydrogenase: lpdA; 2-oxoglutarate dehydrogenase E2 component (dihydrolipoamide succinyltransferase): odhB.
* Pyruvate => Acetyl-CoA. Pyruvate + CoA + NAD+ <=> Acetyl-CoA + CO2 + NADH + H+ (R00209, EC 1.2.1.104). Catalysed by pyruvate dehydrogenase E1 component subunit alpha: pdhA (K0B96_05160); pyruvate dehydrogenase E1 component subunit beta: K0B96_05155; dihydrolipoyl dehydrogenase: lpdA; pyruvate dehydrogenase E2 component (dihydrolipoyllysine-residue acetyltransferase): K0B96_05150.
* 3-Methyl-2-oxobutanoic acid => 2-Methylpropanoyl-CoA. 3-Methyl-2-oxobutanoic acid + CoA + NAD+ <=> 2-Methylpropanoyl-CoA + CO2 + NADH + H+ (R01210, EC 1.2.1.25). Catalysed by dihydrolipoyl dehydrogenase: lpdA; 2-oxoisovalerate dehydrogenase E1 component: K0B96_02915.
* 2-Oxobutanoate <=> (S)-2-Aminobutanoate. (S)-2-Aminobutanoate + 2-Oxoglutarate <=> 2-Oxobutanoate + L-Glutamate (R10991, EC 2.6.1.42). Catalysed by branched-chain amino acid aminotransferase: K0B96_07220, ilvE.
* (S)-3-Methyl-2-oxopentanoic acid => (S)-2-Methylbutanoyl-CoA. (S)-3-Methyl-2-oxopentanoic acid + CoA + NAD+ <=> (S)-2-Methylbutanoyl-CoA + CO2 + NADH + H+ (R03171, EC 1.2.1.25). Catalysed by dihydrolipoyl dehydrogenase: lpdA; 2-oxoisovalerate dehydrogenase E1 component: K0B96_02915.
* Oxaloacetate <=> L-Aspartate. L-Aspartate + 2-Oxoglutarate <=> Oxaloacetate + L-Glutamate (R00355, EC 2.6.1.1). Catalysed by aspartate aminotransferase: K0B96_08240.
* alpha-Isopropylmalate => (2R,3S)-3-Isopropylmalate. (2R,3S)-3-Isopropylmalate <=> alpha-Isopropylmalate (R10170, EC 4.2.1.33). Catalysed by 3-isopropylmalate/(R)-2-methylmalate dehydratase large subunit: leuC; 3-isopropylmalate/(R)-2-methylmalate dehydratase small subunit: leuD.
* (2R,3S)-3-Isopropylmalate => 4-Methyl-2-oxopentanoate. (2R,3S)-3-Isopropylmalate + NAD+ <=> 4-Methyl-2-oxopentanoate + CO2 + NADH + H+ (R10052, EC 1.1.1.85). Catalysed by 3-isopropylmalate dehydrogenase: leuB.
* 4-Methyl-2-oxopentanoate <=> L-Leucine. L-Leucine + 2-Oxoglutarate <=> 4-Methyl-2-oxopentanoate + L-Glutamate (R01090, EC 2.6.1.42). Catalysed by branched-chain amino acid aminotransferase: K0B96_07220, ilvE.
* 4-Methyl-2-oxopentanoate => 3-Methylbutanoyl-CoA. 4-Methyl-2-oxopentanoate + CoA + NAD+ <=> 3-Methylbutanoyl-CoA + CO2 + NADH + H+ (R01651, EC 1.2.1.25). Catalysed by dihydrolipoyl dehydrogenase: lpdA; 2-oxoisovalerate dehydrogenase E1 component: K0B96_02915.
* 2-(2'-Methylthio)ethylmalic acid <=> 3-(2'-Methylthio)ethylmalic acid (R08620, EC 4.2.1.170). Catalysed by 3-isopropylmalate/(R)-2-methylmalate dehydratase large subunit: leuC.
* Links 2-Oxo-5-methylthiopentanoic acid and Homomethionine. 2-Oxo-5-methylthiopentanoic acid + L-Amino acid <=> Homomethionine + 2-Oxo acid (R08622, EC 2.6.1.-). Catalysed by branched-chain amino acid aminotransferase: K0B96_07220, ilvE.
* 2-(3'-Methylthio)propylmalic acid <=> 3-(3'-Methylthio)propylmalic acid (R08624, EC 4.2.1.170). Catalysed by 3-isopropylmalate/(R)-2-methylmalate dehydratase large subunit: leuC.
* Links 2-Oxo-6-methylthiohexanoic acid and Dihomomethionine. 2-Oxo-6-methylthiohexanoic acid + L-Amino acid <=> Dihomomethionine + 2-Oxo acid (R08626, EC 2.6.1.-). Catalysed by branched-chain amino acid aminotransferase: K0B96_07220, ilvE.
* 2-(4'-Methylthio)butylmalic acid <=> 3-(4'-Methylthio)butylmalic acid (R08628, EC 4.2.1.170). Catalysed by 3-isopropylmalate/(R)-2-methylmalate dehydratase large subunit: leuC.
* 2-(5'-Methylthio)pentylmalic acid <=> 3-(5'-Methylthio)pentylmalic acid (R08634, EC 4.2.1.170). Catalysed by 3-isopropylmalate/(R)-2-methylmalate dehydratase large subunit: leuC.
* 2-(6'-Methylthio)hexylmalic acid <=> 3-(6'-Methylthio)hexylmalic acid (R08641, EC 4.2.1.170). Catalysed by 3-isopropylmalate/(R)-2-methylmalate dehydratase large subunit: leuC.
* 2-(7'-Methylthio)heptylmalic acid <=> 3-(7'-Methylthio)heptylmalic acid (R08645, EC 4.2.1.170). Catalysed by 3-isopropylmalate/(R)-2-methylmalate dehydratase large subunit: leuC.

This pathway is 2-Oxocarboxylic acid metabolism - Horticoccus luteus.
KEGG pathway ole01210
Class: Pathway map

2-Oxocarboxylic acids, also called 2-oxo acids and alpha-keto acids, are the most elementary set of metabolites that includes pyruvate (2-oxopropanoate), 2-oxobutanoate, oxaloacetate (2-oxosuccinate) and 2-oxoglutarate. This diagram illustrates the architecture of chain extension and modification reaction modules for 2-oxocarboxylic acids. The chain extension module RM001 is a tricarboxylic pathway where acetyl-CoA derived carbon is used to extend the chain length by one. The chain modification modules RM002 (including RM032) and RM033, together with a reductive amination step (RC00006 or RC00036), generate basic and branched-chain amino acids, respectively. The modification module RM030 is used in the biosynthesis of glucosinolates, a class of plant secondary metabolites, for conversion to oxime followed by addition of thio-glucose moiety. Furthermore, the chain extension from 2-oxoadipate to 2-oxosuberate is followed by coenzyme B biosynthesis in methonogenic archaea.

## Modules complete in this genome
* Valine/isoleucine biosynthesis, pyruvate => valine / 2-oxobutanoate => isoleucine (M00019)
* Ornithine biosynthesis, glutamate => ornithine (M00028)
* Citrate cycle, first carbon oxidation, oxaloacetate => 2-oxoglutarate (M00010)
* Citrate cycle, second carbon oxidation, 2-oxoglutarate => oxaloacetate (M00011)
* Leucine biosynthesis, 2-oxoisovalerate => 2-oxoisocaproate (M00432)
* Pyruvate oxidation, pyruvate => acetyl-CoA (M00307)
